De Novo Triacylglycerol Biosynthesis TG(16:1(9Z)/24:1(15Z)/22:6(4Z,7Z,10Z,13Z,16Z,19Z)) (SMP0154573, PW156242)

Organism: Bos taurus
Category: Metabolite Pathway / Metabolic
Propagated by homology from SMP0021440

Description
A triglyceride (TG, triacylglycerol, TAG, or triacylglyceride) is an ester derived from glycerol and three fatty acids. Triglycerides are the main constituents of body fat in humans and other animals, as well as vegetable fat. They are also present in the blood to enable the bidirectional transference of adipose fat and blood glucose from the liver, and are a major component of human skin oils. (Wikipedia) De novo biosynthesis of triglycerides is also known as the phosphatidic acid pathway, and it is mainly associated with the liver and adipose tissue. All membrane-localized enzymes are coloured dark green in the image. First, dihydroxyacetone phosphate (or glycerone phosphate) from glycolysis is used by the cytosolic enzyme glycerol-3-phosphate dehydrogenase [NAD(+)] to synthesize sn-glycerol 3-phosphate. Second, the mitochondrial outer membrane enzyme glycerol-3-phosphate acyltransferase esterifies an acyl-group to the sn-1 position of sn-glycerol 3-phosphate to form 1-acyl-sn-glycerol 3-phosphate (lysophosphatidic acid or LPA). The next three steps are localized to the endoplasmic reticulum membrane. The enzyme 1-acyl-sn-glycerol-3-phosphate acyltransferase converts LPA into phosphatidic acid (1,2-diacyl-sn-glycerol 3-phosphate) by esterifying an acyl-group to the sn-2 position of the glycerol backbone. Next, magnesium-dependent phosphatidate phosphatase catalyzes the conversion of phosphatidic acid into diacylglycerol. Last, the enzyme diacylglycerol O-acyltransferase synthesizes triacylglycerol from diacylglycerol and a fatty acyl-CoA.

Reactions among these elements
1. Dihydroxyacetone phosphate + NADH => Glycerol 3-phosphate + NAD; catalysed by Glycerol-3-phosphate dehydrogenase [NAD(+)], cytoplasmic (GPD1)
2. Palmitoleyl-CoA + Glycerol 3-phosphate => Coenzyme A + LysoPA(16:1(9Z)/0:0); catalysed by Glycerol-3-phosphate acyltransferase (GNPAT), glycerol-3-phosphate acyltransferase
3. LysoPA(16:1(9Z)/0:0) + Nervonoyl-CoA => Coenzyme A + PA(16:1(9Z)/24:1(15Z)); catalysed by 1-Acyl-sn-glycerol-3-phosphate acyltransferase (AGPAT1)
4. PA(16:1(9Z)/24:1(15Z)) + Water => DG(16:1(9Z)/24:1(15Z)/0:0) + Phosphate; catalysed by Phosphatidate phosphatase
5. DG(16:1(9Z)/24:1(15Z)/0:0) + Docosahexaenoyl-CoA => TG(16:1(9Z)/24:1(15Z)/22:6(4Z,7Z,10Z,13Z,16Z,19Z)) + Coenzyme A; catalysed by Diacylglycerol O-acyltransferase

Proteins
Glycerol-3-phosphate dehydrogenase [NAD(+)], cytoplasmic (GPD1, Q5EA88)

Metabolites
Coenzyme A; DG(16:1(9Z)/24:1(15Z)/0:0); Dihydroxyacetone phosphate; Docosahexaenoyl-CoA; Glycerol 3-phosphate; Hydrogen Ion; LysoPA(16:1(9Z)/0:0); NAD; NADH; Nervonoyl-CoA; PA(16:1(9Z)/24:1(15Z)); Palmitoleyl-CoA; Phosphate; TG(16:1(9Z)/24:1(15Z)/22:6(4Z,7Z,10Z,13Z,16Z,19Z)); Water

References
PMID 16305752, PMID 16276094, PMID 11860120, PMID 19393038, PMID 11827942, PMID 12077321